Vitamin B6 metabolism in an organism or community that the file does not name
Subsystem of NL_bin_10_pep (JianfengLiu1/Biohydrogen_GEMs_iMeta), a genome-scale metabolic model of an organism or community that the file does not name. It holds 3 reactions and 1 gene.
The model file names no subsystems; reactions are grouped by the subsystem or pathway that their identifiers have in BiGG, VMH, KEGG or MetaCyc, so a group may be only a fragment of its pathway.

1. Pyridoxamine-pyruvic transaminase (PDYXPT_c)
   Pyridoxamine + Pyruvate ⇌ L-Alanine + Pyridoxal  (cytosol)

2. Pyridoxine:NADP+ 4-oxidoreductase (PYDXOR), EC 1.1.1.65
   H+ + NADPH + Pyridoxal → NADP+ + Pyridoxine  (cytosol)

3. Pyridoxine oxidase (PYDXNO), EC 1.1.3.12, 1.4.3.5
   O2 + Pyridoxine → Hydrogen peroxide + Pyridoxal  (cytosol)
   Genes: NL_bin_10_GM000566